One subsystem of KBase model GCF_000208405.1, a genome-scale metabolic model of Selenomonas sputigena ATCC 35185: 7 reactions and 5 genes.
The model file names no subsystems; reactions are grouped by the subsystem or pathway that their identifiers have in BiGG, VMH, KEGG or MetaCyc, so a group may be only a fragment of its pathway.

- H2O + NAD + D-Erythrose4-phosphate -> NADH + 2 H+ + 4-Phosphoerythronate in the cytosol. D-erythrose 4-phosphate:NAD+ oxidoreductase (EC 1.2.1.72), encoded by SELSP_RS10675.
- ATP + Pyridoxal <-> ADP + Pyridoxal phosphate + H+ in the cytosol. ATP:pyridoxal 5'-phosphotransferase (EC 2.7.1.35), encoded by SELSP_RS04245.
- H2O + 4-(Phosphonooxy)-threonine -> Phosphate + 4-Hydroxy-L-threonine in the cytosol. O-Phospho-4-hydroxy-L-threonine phospho-lyase (adding water) (EC 4.2.3.1), encoded by SELSP_RS04090 and SELSP_RS08985.
- ATP + Pyridoxol <-> ADP + H+ + Pyridoxine phosphate in the cytosol. ATP:pyridoxine 5'-phosphotransferase (EC 2.7.1.-, 2.7.1.35), encoded by SELSP_RS04245.
- ATP + PM <-> ADP + H+ + Pyridoxamine phosphate in the cytosol. ATP:pyridoxal 5'-phosphotransferase (EC 2.7.1.35), encoded by SELSP_RS04245.
- 2-Oxoglutarate + 4-(Phosphonooxy)-threonine <-> L-Glutamate + 2-Oxo-3-hydroxy-4-phosphobutanoate in the cytosol. O-Phospho-4-hydroxy-L-threonine:2-oxoglutarate aminotransferase (EC 2.6.1.52), encoded by SELSP_RS10315.
- L-Glutamine + Glyceraldehyde3-phosphate + D-Ribulose5-phosphate -> 3 H2O + Phosphate + Pyridoxal phosphate + L-Glutamate + H+ in the cytosol. Pyridoxal 5-phosphate synthase, no gene assigned.

Subsystem: Vitamin B6 metabolism